74426.49 (emmamglass/Bacterial_Pathogens_GENRE_Database): D-Alanine metabolism
Organism: Collinsella aerofaciens
3 reactions and 5 genes.
The model file names no subsystems; reactions are grouped by the subsystem or pathway that their identifiers have in BiGG, VMH, KEGG or MetaCyc, so a group may be only a fragment of its pathway.
Gene identifiers with a prefix, such as rrs:RoseRS_2559, appear to be sequence matches in KEGG and can belong to other species.

1. ALAR (rxn38030_c), EC 5.1.1.1
   L-Alanine ⇌ D-Alanine  (cytosol)
   Genes: rrs:RoseRS_2559 or caer:CSV91_06870

2. D-Alanine:poly(ribitol phosphate) ligase (AMP-forming) (rxn06227_c), EC 6.1.1.13
   D-Alanine + (Ribitol phosphate)n + ATP ⇌ O-D-Alanyl-poly(ribitol phosphate) + PPi + AMP + H+  (cytosol)
   Genes: lpap:LBPC_0721

3. ALAALAr (rxn38070_c), EC 6.3.2.4
   ATP + 2 D-Alanine → Ala-Ala + ADP + Phosphate + H+  (cytosol)
   Genes: gme:Gmet_0415 or caer:CSV91_07565

Genes: lpap:LBPC_0721, rrs:RoseRS_2559, caer:CSV91_06870, gme:Gmet_0415, caer:CSV91_07565